Model Exported from COBRA Toolbox (emilpaulitz/PCM): Reactions with no subsystem
Organism: Arabidopsis thaliana
76 reactions and 70 genes.

- NAD+ + 2 Glutathione ⇌ NADH + H+, proton + Glutathione disulfide in the chloroplast. glutathione:NAD+ oxidoreductase (EC 1.8.1.7), encoded by IHE45_13G077000. Rhea 75699, 75700; KEGG R00094; MetaNetX MNXR100097.
- Guanosine diphosphate + Phosphoenolpyruvate + H+, proton → Pyruvate + Guanosine triphosphate in the chloroplast. GTP:pyruvate 2-O-phosphotransferase (EC 2.7.1.40), encoded by (PKp3 and lcl_JAFBII010000015.1_prot_KAH7661404.1_851) or (lcl_JAFBII010000015.1_prot_KAH7661404.1_851 and PKP-BETA1). Rhea 30295, 30296; KEGG R00430; MetaNetX MNXR188179.
- Pyruvate + H+, proton + (R)-N6-lipoyl-L-lysyl-[protein] → CO2, carbon dioxide + (R)-N6-(S8-acetyldihydrolipoyl)-L-lysine residue in the chloroplast. pyruvate:[dihydrolipoyllysine-residue acetyltransferase]-lipoyllysine 2-oxidoreductase (decarboxylating, acceptor-acetylating) (EC 1.2.4.1), encoded by IHE45_01G071500 or IHE45_04G126900 or IHE45_15G048600 or lcl_JAFBII010000001.1_prot_KAH7692507.1_1056 or lcl_JAFBII010000004.1_prot_KAH7686780.1_2009 or lcl_JAFBII010000015.1_prot_KAH7661208.1_655. KEGG R01699; MetaNetX MNXR107129.
- NADP+ + Formate ⇌ NADPH + CO2, carbon dioxide in the chloroplast. formate:NADP+ oxidoreductase (EC 1.17.1.10), encoded by GRMZM2G085078_T01.CDS or GRMZM2G085078_T02.CDS. Rhea 12000, 12001; KEGG R00134; MetaNetX MNXR106403. Evidence and GPR from Uniprot or BRENDA
- ThPP, Thiamine pyrophosphate + 2-Acetolactate ⇌ Pyruvate + 2-(alpha-Hydroxyethyl)thiamine diphosphate in the chloroplast. 2-Acetolactate pyruvate-lyase (carboxylating) (EC 2.2.1.6), encoded by IHE45_05G169300. Rhea 24805, 24806; KEGG R03050; MetaNetX MNXR190694.
- alpha-Ketoglutarate, 2-Oxoglutarate + H+, proton + D-Alanine ⇌ Pyruvate + D-Glutamate in the chloroplast. D-alanine:2-oxoglutarate aminotransferase (EC 2.6.1.21), encoded by ADCL. Rhea 15869, 15870; KEGG R01148; MetaNetX MNXR95696. Imported from aragem model, gpr from Uniprot
- Glutamate + H+, proton ⇌ D-Glutamate in the chloroplast. glutamate racemase (EC 5.1.1.3), encoded by A0A9Q0BYR0. Rhea 12813, 12814; KEGG R00260; MetaNetX MNXR100288. Evidence exists only for production of D-glutamate, so there must be some way to get rid of it
- H+, proton + 2-Oxobutanoate + 2-(alpha-Hydroxyethyl)thiamine diphosphate ⇌ ThPP, Thiamine pyrophosphate + (S)-2-Aceto-2-hydroxybutanoate in the chloroplast. (S)-2-Aceto-2-hydroxybutanoate pyruvate-lyase (carboxylating) (EC 2.2.1.6), encoded by IHE45_05G169300. Rhea 33691, 33692; KEGG R04673; MetaNetX MNXR151559.
- Phosphoenolpyruvate + H+, proton + CDP → Pyruvate + Cytidine triphosphate in the chloroplast. CTP:pyruvate 2-O-phosphotransferase (EC 2.7.1.40), encoded by (PKp3 and lcl_JAFBII010000015.1_prot_KAH7661404.1_851) or (lcl_JAFBII010000015.1_prot_KAH7661404.1_851 and PKP-BETA1). Rhea 56952, 56953; KEGG R00572; MetaNetX MNXR188730.
- Cytidine triphosphate + H+, proton + D-Fructose 6-phosphate → CDP + Fructose 1,6-bisphosphate in the chloroplast. CTP:D-fructose-6-phosphate 1-phosphotransferase (EC 2.7.1.11), encoded by IHE45_06G077400 or IHE45_18G069400. KEGG R00767; MetaNetX MNXR173114.
- Uridine diphosphate + Phosphoenolpyruvate + H+, proton → Pyruvate + Uridine triphosphate in the chloroplast. UTP:pyruvate 2-O-phosphotransferase (EC 2.7.1.40), encoded by (PKp3 and lcl_JAFBII010000015.1_prot_KAH7661404.1_851) or (lcl_JAFBII010000015.1_prot_KAH7661404.1_851 and PKP-BETA1). Rhea 56948, 56949; KEGG R00659; MetaNetX MNXR188728.
- Uridine triphosphate + H+, proton + D-Fructose 6-phosphate → Uridine diphosphate + Fructose 1,6-bisphosphate in the chloroplast. UTP:D-fructose-6-phosphate 1-phosphotransferase (EC 2.7.1.11), encoded by IHE45_06G077400 or IHE45_18G069400. KEGG R00769; MetaNetX MNXR173115.
- Phosphoenolpyruvate + 2 H+, proton + IDP → Pyruvate + ITP in the chloroplast. ITP:pyruvate 2-O-phosphotransferase (EC 2.7.1.40), encoded by (PKp3 and lcl_JAFBII010000015.1_prot_KAH7661404.1_851) or (lcl_JAFBII010000015.1_prot_KAH7661404.1_851 and PKP-BETA1). Rhea 56956, 56957; KEGG R00724; MetaNetX MNXR189836.
- Glucose + ITP → D-Glucose 6-phosphate + IDP in the chloroplast. ITP:D-glucose 6-phosphotransferase (EC 2.7.1.1), encoded by IHE45_11G051100. KEGG R00725; MetaNetX MNXR192051.
- ITP + D-Fructose 6-phosphate → IDP + Fructose 1,6-bisphosphate in the chloroplast. ITP:D-fructose-6-phosphate 1-phosphotransferase (EC 2.7.1.11), encoded by IHE45_06G077400 or IHE45_18G069400. KEGG R00770; MetaNetX MNXR173116.
- Phosphoenolpyruvate + H+, proton + dADP → Pyruvate + dATP in the chloroplast. dATP:pyruvate 2-O-phosphotransferase (EC 2.7.1.40), encoded by (PKp3 and lcl_JAFBII010000015.1_prot_KAH7661404.1_851) or (lcl_JAFBII010000015.1_prot_KAH7661404.1_851 and PKP-BETA1). Rhea 30727, 30728; KEGG R01138; MetaNetX MNXR97145.
- Glucose + H+, proton + dATP → D-Glucose 6-phosphate + dADP in the chloroplast. dATP:D-glucose 6-phosphotransferase (EC 2.7.1.1), encoded by IHE45_11G051100. KEGG R01139; MetaNetX MNXR192053.
- H2O, water + 5,10-Methenyltetrahydrofolate ⇌ H+, proton + 10-Formyltetrahydrofolate in the chloroplast. 5,10-Methenyltetrahydrofolate 5-hydrolase (decyclizing) (EC 3.5.4.9), encoded by IHE45_11G047800. Rhea 23700, 23701; KEGG R01655; MetaNetX MNXR188454.
- 2 H+, proton + beta-D-glucose 6-phosphate ⇌ D-Fructose 6-phosphate in the chloroplast. beta-D-Glucose 6-phosphate ketol-isomerase (EC 5.3.1.9), encoded by IHE45_18G014200. KEGG R03321; MetaNetX MNXR191976.
- Ammonia + alpha-Ketoglutarate, 2-Oxoglutarate + 2 H+, proton + 2 Reduced ferredoxin → H2O, water + Glutamate + 2 Oxidized ferredoxin in the chloroplast. L-glutamate:ferredoxin oxidoreductase (deaminating) (EC 1.4.7.1), encoded by IHE45_04G070500 or IHE45_07G054200 or lcl_JAFBII010000004.1_prot_KAH7685911.1_1140 or lcl_JAFBII010000004.1_prot_KAH7685912.1_1141 or lcl_JAFBII010000004.1_prot_KAH7685913.1_1142 or lcl_JAFBII010000007.1_prot_KAH7677006.1_797 or lcl_JAFBII010000007.1_prot_KAH7677007.1_798. KEGG R10086; MetaNetX MNXR113463.
- H2O, water + Adenosine 3',5'-bisphosphate → Orthophosphate + Adenosine 5-monophosphate in the chloroplast. adenosine-3',5'-bisphosphate 3'-phosphohydrolase (EC 3.1.3.7, 3.1.3.97), no gene assigned. Rhea 10040, 10041; KEGG R00188; MetaNetX MNXR190736. Imported from aragem model, gpr from Uniprot
- Adenosine 5-monophosphate + 2 H+, proton + Sulfite + Thioredoxin disulfide → Adenosine 5-phosphosulfate + Thioredoxin in the chloroplast. AMP,sulfite:thioredoxin-disulfide oxidoreductase (adenosine-5'-phosphosulfate-forming) (EC 1.8.4.10), encoded by A0A1S3AZP0. KEGG R07176; MetaNetX MNXR153000. Evidence and GPR from Uniprot or BRENDA
- O-Acetyl-L-serine + Thiosulfate + Thioredoxin ⇌ Acetate + 2 H+, proton + Sulfite + Cysteine + Thioredoxin disulfide in the chloroplast. O3-acetyl-L-serine:thiosulfate 2-amino-2-carboxyethyltransferase (reducing, L-cysteine-forming); (EC 2.5.1.47), encoded by OASB. KEGG R04859; MetaNetX MNXR152928.
- NADPH + 2 S-Adenosylmethionine + tRNA containing 6-isopentenyladenosine + Sulfur donor ⇌ NADP+ + Adenosylhomocysteine + L-Methionine + H+, proton + 5'-Deoxyadenosine + 2-Methylthio-N6-dimethylallyladenine in tRNA in the chloroplast. tRNA (N6-dimethylallyladenosine):sulfur-donor,S-adenosyl-L-methionine C2-methylthiotransferase (EC 2.8.4.3), encoded by IHE45_19G067700. KEGG R10645; MetaNetX MNXR113966.
- NADPH + S-Adenosylmethionine + tRNA containing 6-isopentenyladenosine + Sulfur donor ⇌ NADP+ + L-Methionine + 5'-Deoxyadenosine + 2-Thio-N6-dimethylallyladenine in tRNA in the chloroplast. R10646 (EC 2.8.4.3), encoded by IHE45_19G067700. KEGG R10646; MetaNetX MNXR113967.
- S-Adenosylmethionine + 2-Thio-N6-dimethylallyladenine in tRNA ⇌ Adenosylhomocysteine + H+, proton + 2-Methylthio-N6-dimethylallyladenine in tRNA in the chloroplast. R10647 (EC 2.8.4.3), encoded by IHE45_19G067700. KEGG R10647; MetaNetX MNXR113968.
- Adenosine 5-triphosphate + 2 H+, proton + Bicarbonate → Adenosine 5-diphosphate + Carboxyphosphate in the chloroplast. ATP:HCO3- phosphotransferase (EC 6.3.5.5), encoded by IHE45_01G030800 or lcl_JAFBII010000004.1_prot_KAH7686468.1_1697. Rhea 46744, 46745; KEGG R10948; MetaNetX MNXR114256.
- Adenosine 5-diphosphate + H+, proton + Sucrose ⇌ ADP-Glucose + D-Fructose in the chloroplast. ADP-glucose:D-fructose 2-alpha-D-glucosyltransferase (EC 2.4.1.13), encoded by SUS2. Rhea 55080, 55081; KEGG R08676; MetaNetX MNXR150379. Evidence and GPR from Uniprot or BRENDA
- Adenosine 5-diphosphate + 3 H+, proton + D-Ribose 5-phosphate → Orthophosphate + ADP-ribose in the chloroplast. ADP:D-ribose-5-phosphate adenylyltransferase (EC 2.7.7.35), encoded by unknown gene. Rhea 14529, 14530; KEGG R01052; MetaNetX MNXR152047. Evidence and GPR from Uniprot or BRENDA
- Ammonia + Carboxyphosphate → Orthophosphate + 3 H+, proton + Carbamate in the chloroplast. R10949 (EC 6.3.5.5), encoded by IHE45_01G030800 or lcl_JAFBII010000004.1_prot_KAH7686468.1_1697. Rhea 46748, 46749; KEGG R10949; MetaNetX MNXR114257.
- S-Adenosylmethionine + Tetrahydropteroyltri-L-glutamate ⇌ Adenosylhomocysteine + H+, proton + 5-Methyltetrahydropteroyltri-L-glutamate in the chloroplast. adomet-dependent methyltransferase (EC 2.1.1.-), no gene assigned. see doi.org/10.1074/jbc.M313250200
- Phosphoenolpyruvate + 2 H+, proton + dGDP → Pyruvate + dGTP in the chloroplast. dGTP:pyruvate 2-O-phosphotransferase (EC 2.7.1.40), encoded by (PKp3 and PKP-ALPHA) or (PKP-ALPHA and PKP-BETA1). Rhea 30791, 30792; KEGG R01858; MetaNetX MNXR95613.
- Adenosine 5-triphosphate + H+, proton + Adenylyl selenate → Adenosine 5-diphosphate + 3'-Phosphoadenylyl selenate in the chloroplast. ATP:adenylylsulfate 3'-phosphotransferase (EC 2.7.1.25), encoded by APK or APK4 or AKN2. KEGG R04928; MetaNetX MNXR190609. Imported from aragem model, gpr from Uniprot
- NADPH + 3'-Phosphoadenylyl selenate → NADP+ + 5 H+, proton + Selenite + Adenosine 3',5'-bisphosphate in the chloroplast. rxn11637, encoded by unknown gene. KEGG R04940; MetaNetX MNXR109237. Evidence and GPR from Uniprot or BRENDA
- NADPH + H+, proton + Thioredoxin disulfide → NADP+ + Thioredoxin in the chloroplast. NADPH:oxidized-thioredoxin oxidoreductase (EC 1.8.1.9), encoded by NTRC. KEGG R02016; MetaNetX MNXR146527.
- [Protein]-S-sulfanyl-L-cysteine + Thioredoxin → H+, proton + Hydrosulfide + [Protein]-L-cysteine + Thioredoxin disulfide in the chloroplast. R12690 (EC 2.8.1.2), no gene assigned. KEGG R12690; MetaNetX MNXR192772. Evidence and GPR from Uniprot or BRENDA
- O2, oxygen + 2 H+, proton + 2 Reduced ferredoxin + Pheophorbide a → H2O, water + 2 Oxidized ferredoxin + Epoxypheophorbide a in the chloroplast. R11227 (EC 1.14.15.17), encoded by ACD1. KEGG R11227; MetaNetX MNXR151037. Imported from aragem model, gpr from Uniprot
- H2O, water + 2 NAD+ + L-histidinol → 2 NADH + 2 H+, proton + L-Histidine in the chloroplast. L-histidinol:NAD+ oxidoreductase (EC 1.1.1.23), encoded by HDH. Rhea 20641, 20642; KEGG R01158; MetaNetX MNXR100587. Imported from aragem model, gpr from Uniprot
- 2 H+, proton + 2 Reduced ferredoxin + Thioredoxin disulfide → 2 Oxidized ferredoxin + Thioredoxin in the chloroplast. ferredoxin:thioredoxin disulfide oxidoreductase (EC 1.8.7.2), encoded by AT2G04700. KEGG R09502; MetaNetX MNXR153626.
- 3 NADPH + 3 O2, oxygen + 2 H+, proton + Magnesium protoporphyrin monomethyl ester → 5 H2O, water + 3 NADP+ + Divinylprotochlorophyllide in the chloroplast. magnesium-protoporphyrin-IX 13-monomethyl ester,NADPH:oxygen oxidoreductase (hydroxylating) (EC 1.14.13.81), encoded by CRD1. KEGG R10068; MetaNetX MNXR151216. Imported from aragem model, gpr from Uniprot
- H2O, water + 5,10-Methenyltetrahydrofolate + 5-phosphoribosylglycineamide → 2 H+, proton + 5,6,7,8-Tetrahydrofolate + 5-phosphoribosyl-formylglycinamide in the chloroplast. rxn03005 (EC 2.1.2.2), encoded by AT1G31220. Rhea 31131, 31132; KEGG R04326; MetaNetX MNXR166698. Imported from aragem model, gpr from Uniprot
- NADH + H+, proton + Quinone → NAD+ + Hydroquinone in the chloroplast. NADH:quinone oxidoreductase (EC 1.6.5.2, 1.6.5.9), no gene assigned. KEGG R07358; MetaNetX MNXR111019. Evidence and GPR from Uniprot or BRENDA
- O2, oxygen + 2 Hydroquinone → 2 H2O, water + 2 Quinone in the chloroplast. Alternative NAD(P)H-ubiquinone oxidoreductase, encoded by IM.
- H2O, water + Sucrose → alpha-D-Glucose + D-Fructose in the chloroplast. sucrose alpha-glucohydrolase (EC 3.2.1.20, 3.2.1.26, 3.2.1.48), encoded by INV-E. Rhea 33795, 33796; KEGG R00802; MetaNetX MNXR146364. Imported from aragem model, gpr from Uniprot
- H2O, water + Cyanoglycoside → Glucose + Cyanohydrin in the chloroplast. cyanoglycoside glucohydrolase (EC 3.2.1.21), encoded by Q41761 or P49235. KEGG R04949; MetaNetX MNXR149042. Imported from aragem model, gpr from Uniprot
- UDP-Glucose + Cyanohydrin → Uridine diphosphate + H+, proton + Cyanoglycoside in the chloroplast. UDPglucose:(S)-4-hydroxymandelonitrile beta-D-glucosyltransferase (EC 2.4.1.178, 2.4.1.63, 2.4.1.85), no gene assigned. KEGG R04948; MetaNetX MNXR152403. Imported from aragem model, gpr from Uniprot
- NADPH + H+, proton + Quinone → NADP+ + Hydroquinone in the chloroplast. NADPH:quinone oxidoreductase (EC 1.6.5.10, 1.6.5.2), no gene assigned. KEGG R07359; MetaNetX MNXR111020. Evidence and GPR from Uniprot or BRENDA
- 3 H+, proton + [PR0101] Isopentenyl_diphosphate + Dimethylallyl_diphosphate → Diphosphate, Pyrophosphate + Neryl diphosphate in the chloroplast. dimethylallyl-diphosphate:isopentenyl-diphosphate dimethylallylcistransferase (EC 2.5.1.142, 2.5.1.28, 2.5.1.92), encoded by C1K5M2. Rhea 11328, 11329; KEGG R01659; MetaNetX MNXR107110. Evidence and GPR from Uniprot or BRENDA
- Diphosphate, Pyrophosphate + all-trans-Octaprenyl diphosphate → [PR0101] Isopentenyl_diphosphate + all-trans-Heptaprenyl diphosphate in the chloroplast. rxn12008 (EC 2.5.1.-), encoded by GGPS1 or SPS1 or AT3G14530 or AT2G18620 or AT3G29430 or GGPS3 or TH1 or AT3G14510 or AT3G32040. KEGG R05611; MetaNetX MNXR109713. Imported from aragem model, gpr from Uniprot
- [PR0101] Isopentenyl_diphosphate + all-trans-Octaprenyl diphosphate → Diphosphate, Pyrophosphate + all-trans-Nonaprenyl diphosphate in the chloroplast. (E)-octaprenyl-diphosphate:isopentenyl-diphosphate octaprenyltranstransferase (EC 2.5.1.-), encoded by GGPS1 or SPS1 or AT3G14530 or AT2G18620 or AT3G29430 or GGPS3 or TH1 or AT3G14510 or AT3G32040. KEGG R07267; MetaNetX MNXR110950. Imported from aragem model, gpr from Uniprot
- [PR0101] Isopentenyl_diphosphate + Neryl diphosphate ⇌ Diphosphate, Pyrophosphate + 2-cis,6-cis-Farnesyl diphosphate in the chloroplast. R12638 (EC 2.5.1.142, 2.5.1.92), encoded by K7WQ45. Rhea 64572, 64573; KEGG R12638; MetaNetX MNXR117266.
- [PR0101] Isopentenyl_diphosphate + 2-cis,6-cis-Farnesyl diphosphate ⇌ Diphosphate, Pyrophosphate + Nerylneryl diphosphate in the chloroplast. R12639 (EC 2.5.1.142), encoded by K7WQ45. Rhea 64580, 64581; KEGG R12639; MetaNetX MNXR194295.
- [PR0101] Isopentenyl_diphosphate + all-trans-Pentaprenyl diphosphate → Diphosphate, Pyrophosphate + all-trans-Hexaprenyl diphosphate in the chloroplast. PPTT (EC 2.5.1.-), encoded by GGPS1 or SPS1 or AT3G14530 or AT2G18620 or AT3G29430 or GGPS3 or TH1 or AT3G14510 or AT3G32040. KEGG R05613; MetaNetX MNXR146117. Imported from aragem model, gpr from Uniprot
- [PR0101] Isopentenyl_diphosphate + all-trans-Hexaprenyl diphosphate → Diphosphate, Pyrophosphate + all-trans-Heptaprenyl diphosphate in the chloroplast. trans-hexaprenyltranstransferase (EC 2.5.1.-), encoded by GGPS1 or SPS1 or AT3G14530 or AT2G18620 or AT3G29430 or GGPS3 or TH1 or AT3G14510 or AT3G32040. KEGG R05612; MetaNetX MNXR145196. Imported from aragem model, gpr from Uniprot
- [PR0101] Isopentenyl_diphosphate + all-trans-Heptaprenyl diphosphate → Diphosphate, Pyrophosphate + all-trans-Octaprenyl diphosphate in the chloroplast. (E)-heptaprenyl-diphosphate:isopentenyl-diphosphate heptaprenyltranstransferase, encoded by GGPS1 or SPS1 or AT3G14530 or AT2G18620 or AT3G29430 or GGPS3 or TH1 or AT3G14510 or AT3G32040.
- Glutamine + H+, proton + Phenylpyruvate ⇌ Phenylalanine + 2-Oxoglutaramate in the chloroplast. L-glutamine:phenylpyruvate aminotransferase (EC 2.6.1.64), encoded by unknown gene. Rhea 17593, 17594; KEGG R01375; MetaNetX MNXR125927. Evidence and GPR from Uniprot or BRENDA
- NAD+ + FADH2 ⇌ NADH + H+, proton + FAD; Flavin adenine dinucleotide in the chloroplast. FADH2:NAD+ oxidoreductase (EC 1.5.1.36, 1.5.1.37, 1.5.1.45), encoded by unknown gene. Rhea 30147, 30148; KEGG R09748; MetaNetX MNXR192650. Added for modeling purpose. Some way of activating FAD must be present
- H2O, water + NADH + 2 H+, proton → (6S)-6beta-Hydroxy-1,4,5,6-tetrahydronicotinamide-adenine dinucleotide in the chloroplast. spontaneous NADH damaging; MNXR117736, no gene assigned.
- H2O, water + Guanosine 3'-diphosphate 5'-triphosphate ⇌ Orthophosphate + H+, proton + Guanosine 3',5'-bis(diphosphate) in the chloroplast. guanosine 3'-diphosphate 5'-triphosphate 5'-phosphohydrolase (EC 3.6.1.11, 3.6.1.40), no gene assigned. Rhea 13073, 13074; KEGG R03409; MetaNetX MNXR100099. GPR unknown but connects pppGpp and ppGpp, and for both there is evidence in the chloroplast
- H2O, water + O2, oxygen + D-Alanine → Ammonia + Pyruvate + Hydrogen peroxide in the chloroplast. D-alanine:oxygen oxidoreductase (deaminating) (EC 1.4.3.19, 1.4.3.3), encoded by GRMZM2G025977_T02.CDS or GRMZM2G025977_T03.CDS or GRMZM2G025977_T01.CDS. Rhea 22688, 22689; KEGG R05861; MetaNetX MNXR97134. Evidence and GPR from Uniprot or BRENDA
- H2O, water + NADPH → (6S)-6beta-Hydroxy-1,4,5,6-tetrahydronicotinamide-adenine dinucleotide phosphate in the chloroplast. spontaneous NADPH damaging; MNXR159750, no gene assigned.
- Cysteine + [Protein]-L-cysteine ⇌ L-Alanine + [Protein]-S-sulfanyl-L-cysteine in the chloroplast. L-cysteine:sulfur-acceptor sulfurtransferase (EC 2.8.1.7), encoded by IHE45_09G057000. KEGG R11528; MetaNetX MNXR114822.
- [Protein]-L-cysteine + [Enzyme]-S-sulfanylcysteine ⇌ [Enzyme]-cysteine + [Protein]-S-sulfanyl-L-cysteine in the chloroplast. [enzyme]-S-sulfanylcysteine:sulfur-acceptor sulfurtransferase (EC 2.8.1.7), encoded by IHE45_09G057000. KEGG R11529.
- Mercaptopyruvate + [Protein]-L-cysteine → Pyruvate + H+, proton + [Protein]-S-sulfanyl-L-cysteine in the chloroplast. R12689 (EC 2.8.1.2), no gene assigned. KEGG R12689; MetaNetX MNXR192771. Evidence and GPR from Uniprot or BRENDA
- NADP+ + 5,10-Methylenetetrahydrofolate ⇌ NADPH + 5,10-Methenyltetrahydrofolate in the chloroplast. 5,10-methylenetetrahydrofolate:NADP+ oxidoreductase (EC 1.5.1.5), encoded by IHE45_11G047800. Rhea 22812, 22813; KEGG R01220; MetaNetX MNXR188456.
- Adenosine 5-triphosphate + Sedoheptulose 7-phosphate → Adenosine 5-diphosphate + H+, proton + Sedoheptulose 1,7-bisphosphate in the chloroplast. ATP:Sedoheptulose 7-phosphate 1-phosphotransferase (EC 2.7.1.11), encoded by IHE45_06G077400 or IHE45_18G069400. Rhea 31443, 31444; KEGG R01843; MetaNetX MNXR145949.
- NAD+ + Dihydrosanguinarine ⇌ NADH + Sanguinarine in the chloroplast. dihydrosanguinarine:NAD+ oxidoreductase (EC 1.3.1.107), encoded by IHE45_12G089800. Rhea 41660, 41661; KEGG R10798; MetaNetX MNXR114114.
- NADP+ + Dihydrosanguinarine ⇌ NADPH + Sanguinarine in the chloroplast. dihydrosanguinarine:NADP+ oxidoreductase (EC 1.3.1.107), encoded by IHE45_12G089800. Rhea 41656, 41657; KEGG R10799; MetaNetX MNXR114115.
- NAD+ + Dihydrochelirubine ⇌ NADH + Chelirubine in the chloroplast. dihydrochelirubine:NAD+ oxidoreductase (EC 1.3.1.107), encoded by IHE45_12G089800. Rhea 41664, 41665; KEGG R10800; MetaNetX MNXR114116.
- NADP+ + Dihydrochelirubine ⇌ NADPH + Chelirubine in the chloroplast. dihydrochelirubine:NADP+ oxidoreductase (EC 1.3.1.107), encoded by IHE45_12G089800. Rhea 41668, 41669; KEGG R10801; MetaNetX MNXR114117.
- 2 Geranylgeranyl_diphosphate → 2 Diphosphate, Pyrophosphate + all-trans-Phytoene in the chloroplast. geranylgeranyl-diphosphate:geranylgeranyl-diphosphate geranylgeranyltransferase (EC 2.5.1.32), encoded by PSY. KEGG R07916; MetaNetX MNXR146167. Imported from aragem model, gpr from Uniprot
- 2 Ascorbate + Violaxanthin → 2 H2O, water + 2 Dehydroascorbate + Zeaxanthin in the chloroplast. violaxanthin:ascorbate oxidoreductase (EC 1.23.5.1), encoded by NPQ1. KEGG R10055; MetaNetX MNXR191878. Imported from aragem model, gpr from Uniprot
- NADH + 2 Fe3+ → NAD+ + H+, proton + 2 Fe2+ in the chloroplast. Fe2+:NAD+ oxidoreductase; (EC 1.16.1.7), encoded by FRO7. KEGG R00092; MetaNetX MNXR106384. Imported from aragem model, gpr from Uniprot
- 15-cis-Phytoene + 2 Plastoquinone-9 → 9,9'-dicis-zeta-Carotene + 2 Plastoquinol-9 in the chloroplast. R07510 (EC 1.14.99.-), encoded by NCED4 or CCD1. KEGG R07510; MetaNetX MNXR111131. Imported from aragem model, gpr from Uniprot; Modified to account for stoichiometry; Mechanism unknown
- L-Valine + (S)-3-Methyl-2-oxopentanoic acid → H+, proton + 3-Methyl-2-oxobutanoate + L-Isoleucine in the chloroplast. valine:(S)-3-methyl-2-oxopentanoate aminotransferase (EC 2.6.1.32), encoded by unknown gene. Rhea 11468, 11469; KEGG R02200; MetaNetX MNXR107369. Evidence and GPR from Uniprot or BRENDA
- 2-Acetolactate → 3-Hydroxy-3-methyl-2-oxobutanoic acid in the chloroplast. 2-acetolactate methylmutase (EC 5.4.99.3), encoded by GRMZM2G004382_T02.CDS or GRMZM2G004382_T01.CDS. Rhea 16361, 16362; MetaNetX MNXR188297. Evidence and GPR from Uniprot or BRENDA

Genes: IHE45_13G077000, PKp3, lcl_JAFBII010000015.1_prot_KAH7661404.1_851, PKP-BETA1, IHE45_11G051100, IHE45_06G077400, IHE45_18G069400, IHE45_11G047800, IHE45_01G071500, IHE45_04G126900, IHE45_15G048600, lcl_JAFBII010000001.1_prot_KAH7692507.1_1056, lcl_JAFBII010000004.1_prot_KAH7686780.1_2009, lcl_JAFBII010000015.1_prot_KAH7661208.1_655, IHE45_05G169300, IHE45_18G014200, IHE45_04G070500, IHE45_07G054200, lcl_JAFBII010000004.1_prot_KAH7685911.1_1140, lcl_JAFBII010000004.1_prot_KAH7685912.1_1141, lcl_JAFBII010000004.1_prot_KAH7685913.1_1142, lcl_JAFBII010000007.1_prot_KAH7677006.1_797, lcl_JAFBII010000007.1_prot_KAH7677007.1_798, IHE45_19G067700, IHE45_12G089800, IHE45_01G030800, lcl_JAFBII010000004.1_prot_KAH7686468.1_1697, IHE45_09G057000, HDH, PKP-ALPHA, AT1G31220, APK, APK4, AKN2, GGPS1, SPS1, AT3G14530, AT2G18620, AT3G29430, GGPS3, TH1, AT3G14510, AT3G32040, PSY, INV-E, NPQ1, ADCL, NTRC, ACD1, AT2G04700, CRD1, FRO7, OASB, NCED4, CCD1, Q41761, P49235, SUS2, A0A1S3AZP0, C1K5M2, GRMZM2G085078_T01.CDS, GRMZM2G085078_T02.CDS, GRMZM2G025977_T02.CDS, GRMZM2G025977_T03.CDS, GRMZM2G025977_T01.CDS, GRMZM2G004382_T02.CDS, GRMZM2G004382_T01.CDS, A0A9Q0BYR0, K7WQ45, IM